Protein modification in Homo sapiens
Subsystem of blankName (saracardoso/Metabolic_Models), a genome-scale metabolic model of Homo sapiens. It holds 8 reactions and 205 genes.

1. MAR07624, EC 3.2.2.19
   [protein]-omega-N-(ADP-D-ribosyl)-L-arginine + H2O => [protein]-L-arginine + ADP-ribose  (cytosol)
   Genes: ADPRH Closed in the default model.

2. MAR07622, EC 3.5.3.15
   [protein]-L-arginine + H2O => [protein]-L-citrulline + NH4+  (cytosol)
   Genes: PADI2 or PADI3 or PADI1 or PADI4 or PADI6 Closed in the default model.

3. MAR09735
   [protein]-L-citrulline + H2O => [protein] + citrulline  (cytosol) Closed in the default model.

4. MAR07282
   [protein] + asparagine => [protein]-L-asparagine + H2O  (cytosol) Closed in the default model.

5. MAR07621
   [protein] + arginine => [protein]-L-arginine + H2O  (cytosol) Closed in the default model.

6. MAR07626, EC 3.2.2.19
   H2O + N(omega)-(ADP-D-ribosyl)-L-arginine => ADP-ribose + arginine  (cytosol)
   Genes: ADPRH Closed in the default model.

7. MAR07617, EC 2.7.10.1, 2.7.10.2, 2.7.12.1, 2.7.12.2
   [protein]-L-tyrosine + ATP => [protein]-tyrosine-phosphate + ADP + H+  (cytosol)
   Genes: (ERBB2 and EGFR) or (MAP2K2 and MAP2K1) or (PTK2B and EPHA1 and LCK) or (FLT4 and KDR) or FGR or MATK or DYRK4 or BTK or FYN or CLK1 or INSRR or MUSK or MAP2K3 or EPHA3 or ROS1 or STYK1 or TNK2 or LTK or ERBB3 or MAP2K4 or TIE1 or FGFR2 or FGFR3 or TESK2 or EPHA8 or TXK or MAP2K7 or FGFR1 or EPHA6 or TYRO3 or JAK2 or ABL1 or PTK6 or HCK or BMX or FLT1 or CSK or DYRK1B or TYK2 or JAK3 or MET or EPHB6 or TESK1 or MAP2K6 or FRK or PTK7 or TTK or CLK4 or ITK or PDGFRB or ZAP70 or EPHA4 or TEK or FLT3 or SRMS or DYRK2 or EPHB2 or PDGFRA or EPHA7 or TEC or BLK or MAP2K5 or IGF1R or NTRK3 or LMTK3 or EPHA2 or ABL2 or DYRK3 or EPHA5 or NTRK2 or FER or MERTK or EPHB1 or KIT or DYRK1A or FGFR4 or JAK1 or DDR2 or RYK or MST1R or LMTK2 or SYK or RET or AXL or SPRYD3 or PBK or ROR2 or PTK2 or ALK or INSR or PEAK1 or TNK1 or YES1 or CLK2 or ERBB4 or CLK3 or FES or CSF1R or EPHB3 or EPHA10 or ROR1 or EPHB4 or SRC or NTRK1 or DDR1 or INSL3 or LYN or PRAG1 Closed in the default model.

8. MAR07618, EC 3.1.3.48
   [protein]-tyrosine-phosphate + H2O => [protein]-L-tyrosine + Pi  (cytosol)
   Genes: PTPRN or PTPRU or EYA2 or PTPN3 or PTPN21 or PTPN18 or PTPN23 or CDC14A or DUSP13B or PTPRH or PTPRC or CDC14B or DUSP12 or SSH1 or PTPN4 or MTMR3 or CDKN3 or CDC25B or EYA1 or PTPRS or PTPRZ1 or DUSP3 or PTPMT1 or PTPN5 or DUSP16 or PTPN6 or PTP4A1 or EYA4 or EPM2A or DUSP22 or DNAJC6 or DUSP1 or DUSP4 or PTPRB or PTPN12 or STYXL1 or DUSP9 or PTPRE or PTPRA or DUSP26 or PTPN22 or DUSP5 or DUSP6 or SSH2 or PTPRF or DUSP10 or ACP1 or PTPN7 or DUSP11 or PTPRG or PTPRJ or DUSP15 or PTPRO or PTPN14 or PTPRK or PTPRR or PTPRD or PTPRN2 or DUSP2 or PTPDC1 or EYA3 or CDC25C or DUSP23 or DUSP19 or PTPN13 or CDC25A or DUSP7 or DUSP18 or PTPN9 or FRMPD2 or SSH3 or PTPRM or PTPN2 or PTPN11 or PTP4A2 or PTP4A3 or DUSP8 or DUSP28 or DUSP29 or DUSP21 or PTPRT or PTPN1 or STYXL2 or CHMP4A or TPTE or DUSP14 Closed in the default model.

Genes: ERBB2, EGFR, MAP2K2, MAP2K1, PTK2B, EPHA1, LCK, FLT4, KDR, FGR, MATK, DYRK4, BTK, FYN, CLK1, INSRR, MUSK, MAP2K3, EPHA3, ROS1, STYK1, TNK2, LTK, ERBB3, MAP2K4, TIE1, FGFR2, FGFR3, TESK2, EPHA8, TXK, MAP2K7, FGFR1, EPHA6, TYRO3, JAK2, ABL1, PTK6, HCK, BMX, FLT1, CSK, DYRK1B, TYK2, JAK3, MET, EPHB6, TESK1, MAP2K6, FRK, PTK7, TTK, CLK4, ITK, PDGFRB, ZAP70, EPHA4, TEK, FLT3, SRMS, DYRK2, EPHB2, PDGFRA, EPHA7, TEC, BLK, MAP2K5, IGF1R, NTRK3, LMTK3, EPHA2, ABL2, DYRK3, EPHA5, NTRK2, FER, MERTK, EPHB1, KIT, DYRK1A, FGFR4, JAK1, DDR2, RYK, MST1R, LMTK2, SYK, RET, AXL, SPRYD3, PBK, ROR2, PTK2, ALK, INSR, PEAK1, TNK1, YES1, CLK2, ERBB4, CLK3, FES, CSF1R, EPHB3, EPHA10, ROR1, EPHB4, SRC, NTRK1, DDR1, INSL3, LYN, PRAG1, PTPRN, PTPRU, EYA2, PTPN3, PTPN21, PTPN18, PTPN23, CDC14A, DUSP13B, PTPRH, PTPRC, CDC14B, DUSP12, SSH1, PTPN4, MTMR3, CDKN3, CDC25B, EYA1, PTPRS, PTPRZ1, DUSP3, PTPMT1, PTPN5, DUSP16, PTPN6, PTP4A1, EYA4, EPM2A, DUSP22, DNAJC6, DUSP1, DUSP4, PTPRB, PTPN12, STYXL1, DUSP9, PTPRE, PTPRA, DUSP26, PTPN22, DUSP5, DUSP6, SSH2, PTPRF, DUSP10, ACP1, PTPN7, DUSP11, PTPRG, PTPRJ, DUSP15, PTPRO, PTPN14, PTPRK, PTPRR, PTPRD, PTPRN2, DUSP2, PTPDC1, EYA3, CDC25C, DUSP23, DUSP19, PTPN13, CDC25A, DUSP7, DUSP18, PTPN9, FRMPD2, SSH3, PTPRM, PTPN2, PTPN11, PTP4A2, PTP4A3, DUSP8, DUSP28, DUSP29, DUSP21, PTPRT, PTPN1, STYXL2, CHMP4A, TPTE, DUSP14, PADI2, PADI3, PADI1, PADI4, PADI6, ADPRH